blankName (SysBioChalmers/Yarrowia_Multifactor): Transport, vacuole
Organism: Yarrowia lipolytica CLIB122
24 reactions and 3 genes.

reaction | equation | compartment | EC | gene rule | PMID
glutathione transport | glutathione [cytoplasm] -> glutathione [vacuole] | several | - | - | - Closed in the default model.
glycogen vacuolar 'transport' via autophagy | glycogen [cytoplasm] -> glycogen [vacuole] | several | - | - | - Closed in the default model.
glucose transport, vacuolar | D-glucose [cytoplasm] -> D-glucose [vacuole] | several | - | - | - Closed in the default model.
phosphate transport | phosphate [cytoplasm] -> phosphate [vacuole] | several | - | - | - Closed in the default model.
trehalose vacuolar transport | trehalose [cytoplasm] -> trehalose [vacuole] | several | - | - | - Closed in the default model.
water diffusion | H2O [cytoplasm] -> H2O [vacuole] | several | - | - | - Closed in the default model.
L-asparagine transport | H+_p+1 [vacuole] + L-asparagine [cytoplasm] -> H+_p+1 [cytoplasm] + L-asparagine [vacuole] | several | - | - | - Closed in the default model.
H+ diffusion | H+_p+1 [cytoplasm] -> H+_p+1 [vacuole] | several | - | - | - Closed in the default model.
L-aspartate transport | H+_p+1 [vacuole] + L-asparagine [vacuole] -> H+_p+1 [cytoplasm] + L-asparagine [cytoplasm] | several | - | - | - Closed in the default model.
L-aspartate transport | H+_p+1 [vacuole] + L-aspartate [vacuole] -> H+_p+1 [cytoplasm] + L-aspartate [cytoplasm] | several | - | - | - Closed in the default model.
L-glutamate transport | H+_p+1 [vacuole] + L-glutamate [vacuole] -> H+_p+1 [cytoplasm] + L-glutamate [cytoplasm] | several | - | - | - Closed in the default model.
L-glutamine transport | H+_p+1 [vacuole] + L-glutamine [cytoplasm] -> H+_p+1 [cytoplasm] + L-glutamine [vacuole] | several | - | - | - Closed in the default model.
L-glutamine transport | H+_p+1 [vacuole] + L-glutamine [vacuole] -> H+_p+1 [cytoplasm] + L-glutamine [cytoplasm] | several | - | - | - Closed in the default model.
L-isoleucine transport | H+_p+1 [vacuole] + L-isoleucine [cytoplasm] -> H+_p+1 [cytoplasm] + L-isoleucine [vacuole] | several | - | - | -
L-isoleucine transport | H+_p+1 [vacuole] + L-isoleucine [vacuole] -> H+_p+1 [cytoplasm] + L-isoleucine [cytoplasm] | several | - | - | - Closed in the default model.
L-leucine transport, vacuoluar | H+_p+1 [vacuole] + L-leucine [cytoplasm] -> H+_p+1 [cytoplasm] + L-leucine [vacuole] | several | - | - | - Closed in the default model.
L-leucine transport, vacuoluar | H+_p+1 [vacuole] + L-leucine [vacuole] -> H+_p+1 [cytoplasm] + L-leucine [cytoplasm] | several | - | - | - Closed in the default model.
L-tyrosine transport | H+_p+1 [vacuole] + L-tyrosine [cytoplasm] -> H+_p+1 [cytoplasm] + L-tyrosine [vacuole] | several | - | - | - Closed in the default model.
L-tyrosine transport | H+_p+1 [vacuole] + L-tyrosine [vacuole] -> H+_p+1 [cytoplasm] + L-tyrosine [cytoplasm] | several | - | - | - Closed in the default model.
putrescine transport | H+_p+1 [vacuole] + putrescine [cytoplasm] -> H+_p+1 [cytoplasm] + putrescine [vacuole] | several | - | - | - Closed in the default model.
spermidine transport | H+_p+1 [vacuole] + spermidine [cytoplasm] -> H+_p+1 [cytoplasm] + spermidine [vacuole] | several | - | - | - Closed in the default model.
spermine transport | H+_p+1 [vacuole] + spermine [cytoplasm] + 54.5189 prot_Q6CDU4 [cytoplasm] -> H+_p+1 [cytoplasm] + spermine [vacuole] | several | - | YALI0B21142g | - Closed in the default model.
spermine transport | H+_p+1 [vacuole] + spermine [cytoplasm] + 2.72322 prot_Q6CGW3 [cytoplasm] -> H+_p+1 [cytoplasm] + spermine [vacuole] | several | - | YALI0A15576g | - Closed in the default model.
spermine transport | H+_p+1 [vacuole] + spermine [cytoplasm] + 32.0132 prot_Q6C2K7 [cytoplasm] -> H+_p+1 [cytoplasm] + spermine [vacuole] | several | - | YALI0F07062g | - Closed in the default model.